AGORA2 Escherichia coli P0304777 4: CoA synthesis
Organism: Escherichia coli P0304777 4
12 reactions and 10 genes.

reaction | equation | compartment | EC | gene rule | PMID
MOHMT: 3-methyl-2-oxobutanoate hydroxymethyltransferase | 3-methyl-2-oxobutanoate + H2O + 5,10-Methylenetetrahydrofolate → 2-Dehydropantoate + 5,6,7,8-Tetrahydrofolate | cytosol | 2.1.2.11 | 1116166.3.140.peg | -
DPR: 2-dehydropantoate 2-reductase | 2-Dehydropantoate + H+ + NADPH → NADP+ + (R)-Pantoate | cytosol | 1.1.1.169 | 1116166.3.420.peg | -
PANTS: pantothenate synthase | beta-alanine + ATP + (R)-Pantoate → AMP + H+ + (R)-Pantothenate + Diphosphate | cytosol | 6.3.2.1 | 1116166.3.139.peg | -
PNTK: Pantothenate Kinase | ATP + (R)-Pantothenate → D-4-Phosphopantothenate + ADP + H+ | cytosol | 2.7.1.33 | 1116166.3.4298_7.peg | -
PPNCL3: Phosphopantothenate-Cysteine Ligase | D-4-Phosphopantothenate + ATP + L-cysteine → N-((R)-4-Phosphopantothenoyl)-L-cysteine + AMP + H+ + Diphosphate | cytosol | 6.3.2.-, 6.3.2.5 | ECP03047774_RS19565 | -
PPCDC: Phosphopantothenoylcysteine Decarboxylase | N-((R)-4-Phosphopantothenoyl)-L-cysteine + H+ → CO2 + Pantetheine 4-phosphate | cytosol | 4.1.1.36 | 1116166.3.3875.peg | -
PTPAT: Phosphopantetheine Adenylyltransferase (Ec 2.7.7.3) | ATP + H+ + Pantetheine 4-phosphate → Dephospho-CoA + Diphosphate | cytosol | - | 1116166.3.3870_15.peg | -
DPCOAK: Dephospho Coenzyme A Kinase | ATP + Dephospho-CoA → ADP + CoA + H+ | cytosol | 2.7.1.24 | 1116166.3.100_12.peg | -
r0578: ATP:Pantothenate 4-Phosphotransferase | ATP + pantetheine ⇌ ADP + H+ + Pantetheine 4-phosphate | cytosol | 2.7.1.33 | 1116166.3.4298_7.peg | -
r0671: (R)-4-Phosphopantothenate:L-Cysteine Ligase Ec:6.3.2.5 | D-4-Phosphopantothenate + CTP + L-cysteine → N-((R)-4-Phosphopantothenoyl)-L-cysteine + CMP + H+ + Diphosphate | cytosol | 6.3.2.5 | 1116166.3.3875.peg | -
ACPS1: acyl-carrier protein synthase | apoprotein + CoA → acyl carrier protein + H+ + adenosine 3,5-bismonophosphate(4-) | cytosol | 2.7.8.7 | ECP03047774_RS13610 | -
ACPpds: [acyl-carrier-protein] phosphodiesterase | acyl carrier protein + H2O → apoprotein + H+ + Pantetheine 4-phosphate | cytosol | 3.1.4.14 | ECP03047774_RS01930 | -

Genes: ECP03047774_RS13610, ECP03047774_RS01930, 1116166.3.100_12.peg, 1116166.3.420.peg, 1116166.3.140.peg, 1116166.3.139.peg, 1116166.3.4298_7.peg, 1116166.3.3875.peg, ECP03047774_RS19565, 1116166.3.3870_15.peg